AGORA2 Bacillus cereus IS845 00: Vitamin B12 metabolism
Organism: Bacillus cereus IS845 00
12 reactions and 10 genes.

1. Cobinamide adenyltransferase, EC 2.5.1.17
   ATP + Cobinamide + H+ <=> Adenosyl cobinamide + triphosphate(5-)  (cytosol)
   MetaNetX MNXR81868

2. Adenosyl cobinamide kinase, EC 2.7.1.156
   Adenosyl cobinamide + ATP => Adenosyl cobinamide phosphate + ADP + H+  (cytosol)
   MetaNetX MNXR81559

3. Adenosyl cobinamide phosphate guanyltransferase, EC 2.7.1.156
   Adenosyl cobinamide phosphate + GTP + H+ => Adenosine-GDP-cobinamide + Diphosphate  (cytosol)
   MetaNetX MNXR356

4. Adenosylcobalamin 5-phosphate synthase, EC 3.1.3.73
   Adenosine-GDP-cobinamide + N1-(alpha-D-ribosyl)-5,6-dimethylbenzimidazole => Adenosylcobalamin + GMP + H+  (cytosol)
   MetaNetX MNXR81563

5. precorrin-5 C1-methyltransferase, EC 2.1.1.-
   S-Adenosyl-L-methionine + cobalt-precorrin 5 + H2O => Acetaldehyde + S-Adenosyl-L-homocysteine + cobalt-precorrin 6 + H+  (cytosol)
   Genes: IGS_RS23145 or WP_000428846.1
   MetaNetX MNXR68569

6. S adenosyl L methionine precorrin 1 C methyltransferase
   S-Adenosyl-L-methionine + Precorrin 1 <=> S-Adenosyl-L-homocysteine + dihydrosirohydrochlorin  (cytosol)
   Genes: IGS_RS24220 or IGS_RS21355
   MetaNetX MNXR6043

7. S adenosyl L methionine uroporphyrinogen III C methyltransferase
   S-Adenosyl-L-methionine + Uroporphyrinogen III <=> S-Adenosyl-L-homocysteine + H+ + Precorrin 1  (cytosol)
   Genes: IGS_RS21355 or IGS_RS24220
   MetaNetX MNXR5475

8. sirohydrochlorin dehydrogenase (NAD), EC 1.3.1.76, 2.1.1.107
   dihydrosirohydrochlorin + NAD+ => H+ + NADH + sirohydrochlorin  (cytosol)
   Genes: 1053214.3.4184_2.peg or 1053214.3.4186_1.peg or 1053214.3.4765_2.peg or 1053214.3.4767_1.peg
   MetaNetX MNXR69898

9. sirohydrochlorin ferrochelatase, EC 2.1.1.107, 1.3.1.76, 4.99.1.4
   Fe2+ + sirohydrochlorin => 3 H+ + Siroheme  (cytosol)
   MetaNetX MNXR69900

10. Oxygen Independent coproporphyrinogen-III oxidase, EC 1.3.99.22
   2 S-Adenosyl-L-methionine + Coproporphyrinogen III => 2 CO2 + 2 5-Deoxyadenosine + 2 L-methionine + Protoporphyrinogen IX  (cytosol)
   Genes: IGS_RS12480
   MetaNetX MNXR1273

11. cob(I)yrinic acid a,c-diamide adenosyltransferase, EC 2.5.1.17
   ATP + Cob(I)yrinate a,c diamide + H+ => Adenosyl cobyrinate diamide + triphosphate(5-)  (cytosol)
   Genes: 1053214.3.4817_30.peg
   MetaNetX MNXR82082

12. alpha-ribazole 5-phosphate phosphatase, EC 3.1.3.-
   N1-(5-Phospho-alpha-D-ribosyl)-5,6-dimethylbenzimidazole + H2O => phosphate + N1-(alpha-D-ribosyl)-5,6-dimethylbenzimidazole  (cytosol)
   MetaNetX MNXR4671